A KEGG organism pathway
Organism: Vibrio spartinae (Prokaryotes > Bacteria > other Gammaproteobacteria > Vibrio) (part 7 of 9)
Genes are placed on KEGG's reference pathway by orthology. The organism may not use every step.

[Further reactions]
  (S)-Lactate <=> Lactoyl-CoA. Lactoyl-CoA + Propanoate <=> (S)-Lactate + Propanoyl-CoA (R01449, EC 2.8.3.1). Catalysed by propionate CoA-transferase: ydiF (Vspart_01590).
  Acetyl phosphate <=> Acetate. Acetyl phosphate + H2O <=> Acetate + Orthophosphate (R00317, EC 3.6.1.7). Catalysed by acylphosphatase: yccX (Vspart_01642).
  Pyruvate <=> Acetyl-CoA. Pyruvate + CoA + NAD+ <=> Acetyl-CoA + CO2 + NADH + H+ (R00209, EC 1.2.1.104). Catalysed by pyruvate dehydrogenase E1 component: aceE (Vspart_00559); dihydrolipoyl dehydrogenase: lpdA; pyruvate dehydrogenase E2 component (dihydrolipoyllysine-residue acetyltransferase): aceF (Vspart_00560).
  Pyruvate <=> Acetyl-CoA. Acetyl-CoA + Formate <=> CoA + Pyruvate (R00212, EC 2.3.1.54). Catalysed by formate C-acetyltransferase: pflB (Vspart_01328).
  Pyruvate <=> (R)-Lactate. (R)-Lactate + Acceptor <=> Pyruvate + Reduced acceptor (R00297, EC 1.1.99.6). Catalysed by D-lactate dehydrogenase: glpC_2 (Vspart_04506).
  Pyruvate <=> (R)-Lactate. (R)-Lactate + NAD+ <=> Pyruvate + NADH + H+ (R00704, EC 1.1.1.28). Catalysed by D-lactate dehydrogenase: ldhA (Vspart_04188).
  Pyruvate <=> L-Cysteine. L-Cysteine + H2O <=> Hydrogen sulfide + Pyruvate + Ammonia (R00782, EC 4.4.1.13, 4.4.1.28). Catalysed by cysteine-S-conjugate beta-lyase: metC, mccB_2; L-cysteine desulfidase: cysK_2.
  L-Cystine <=> Thiocysteine. L-Cystine + H2O <=> Pyruvate + Ammonia + Thiocysteine (R02408, EC 4.4.1.13). Catalysed by cysteine-S-conjugate beta-lyase: metC, mccB_2.
  Pyruvate <=> D-Alanine. D-Alanine + 2-Oxoglutarate <=> Pyruvate + D-Glutamate (R01148, EC 2.6.1.21). Catalysed by D-alanine transaminase: dat_2.
  D-Alanine <=> D-Alanyl-D-alanine. ATP + 2 D-Alanine <=> ADP + Orthophosphate + D-Alanyl-D-alanine (R01150, EC 6.3.2.4). Catalysed by D-alanine-D-alanine ligase: ddl (Vspart_03993).
  D-Alanine <=> O-D-Alanyl-poly(ribitol phosphate). ATP + D-Alanine + Poly(ribitol phosphate) <=> AMP + Diphosphate + O-D-Alanyl-poly(ribitol phosphate) (R02718, EC 6.1.1.13). Catalysed by D-alanine--poly(phosphoribitol) ligase subunit 1: dltA_2 (Vspart_02278), dltA_3 (Vspart_02279).
  Pyruvate <=> D-Alanine. D-Amino acid + Pyruvate <=> 2-Oxo acid + D-Alanine (R01344, EC 2.6.1.21). Catalysed by D-alanine transaminase: dat_2.
  Pyruvate <=> Mercaptopyruvate. Mercaptopyruvate + Thioredoxin <=> Hydrogen sulfide + Pyruvate + Thioredoxin disulfide (R03105, EC 2.8.1.2). Catalysed by thiosulfate/3-mercaptopyruvate sulfurtransferase: sseA (Vspart_04024).
  L-Cysteine <=> D-Cysteine (R00903, EC 5.1.1.10). Catalysed by amino-acid racemase: Vspart_03500.
  L-Cysteine + [Enzyme]-cysteine <=> [Enzyme]-S-sulfanylcysteine. [Enzyme]-cysteine + L-Cysteine <=> [Enzyme]-S-sulfanylcysteine + L-Alanine (R07460, EC 2.8.1.7). Catalysed by cysteine desulfurase: iscS (Vspart_00746).
  Methylglyoxal <=> Hydroxyacetone. Methylglyoxal + NADPH + H+ <=> Hydroxyacetone + NADP+ (R02528, EC 1.1.1.-). Catalysed by NADP-dependent alcohol dehydrogenase: yqhD (Vspart_03711).
  Phosphoenolpyruvate <=> Pyruvate. Nucleoside triphosphate + Pyruvate <=> NDP + Phosphoenolpyruvate (R02320, EC 2.7.1.40). Catalysed by pyruvate kinase: pykA, pykF.
  Oxaloacetate <=> L-Aspartate. L-Aspartate + H2O + Oxygen <=> Oxaloacetate + Ammonia + Hydrogen peroxide (R00357, EC 1.4.3.16). Catalysed by L-aspartate oxidase: nadB.
  Oxaloacetate <=> Pyruvate. Oxaloacetate + 2 Sodium cation <=> Pyruvate + CO2 + 2 Sodium cation (R12212, EC 7.2.4.2). Catalysed by oxaloacetate decarboxylase (Na+ extruding) subunit alpha: Vspart_02683; oxaloacetate decarboxylase (Na+ extruding) subunit gamma: Vspart_02684; carboxybiotin decarboxylase: gcdB (Vspart_02682).
  L-Threonine O-3-phosphate <=> D-1-Aminopropan-2-ol O-phosphate. L-Threonine O-3-phosphate <=> D-1-Aminopropan-2-ol O-phosphate + CO2 (R06530, EC 4.1.1.81). Catalysed by threonine-phosphate decarboxylase: cobD (Vspart_01929).
  Glyoxylate <=> Glycolate. Glycolate + NAD+ <=> Glyoxylate + NADH + H+ (R00717, EC 1.1.1.29). Catalysed by glycerate dehydrogenase: Vspart_00440.
  2-Oxoglutarate <=> Succinyl-CoA. 2-Oxoglutarate + CoA + NAD+ <=> Succinyl-CoA + CO2 + NADH + H+ (R08549, EC 1.2.1.105). Catalysed by 2-oxoglutarate dehydrogenase E1 component: sucA; dihydrolipoyl dehydrogenase: lpdA; 2-oxoglutarate dehydrogenase E2 component (dihydrolipoamide succinyltransferase): sucB.
  D-Glutamate <=> D-Glutamine. D-Glutamine + H2O <=> D-Glutamate + Ammonia (R01579, EC 3.5.1.2). Catalysed by glutaminase: glsA2.
  L-Glutamine <=> D-Glutamine (R00579, EC 5.1.1.10). Catalysed by amino-acid racemase: Vspart_03500.
  Long-chain acyl-[acyl-carrier protein] <=> 5'-Methylthioadenosine. Acyl-[acyl-carrier protein] + S-Adenosyl-L-methionine <=> Acyl-carrier protein + 5'-Methylthioadenosine + N-Acyl-L-homoserine lactone (R08940, EC 2.3.1.184). Catalysed by acyl homoserine lactone synthase: luxM (Vspart_01278).
  4-Hydroxybutanoic acid <=> Succinate semialdehyde. 4-Hydroxybutanoic acid + NAD+ <=> Succinate semialdehyde + NADH + H+ (R01644, EC 1.1.1.61). Catalysed by 4-hydroxybutyrate dehydrogenase / sulfolactaldehyde 3-reductase: hgd.
  2-Methylpropanoyl-CoA <=> 2-Methylprop-2-enoyl-CoA. 2-Methylpropanoyl-CoA + Acceptor <=> 2-Methylprop-2-enoyl-CoA + Reduced acceptor (R02661, EC 1.3.8.7). Catalysed by acyl-CoA dehydrogenase: mmgC_1, mmgC_2.
  2-Methylprop-2-enoyl-CoA <=> (S)-3-Hydroxyisobutyryl-CoA. 2-Methylprop-2-enoyl-CoA + H2O <=> (S)-3-Hydroxyisobutyryl-CoA (R04224, EC 4.2.1.17). Catalysed by 3-hydroxyacyl-CoA dehydrogenase / enoyl-CoA hydratase / 3-hydroxybutyryl-CoA epimerase: fadJ; 3-hydroxyacyl-CoA dehydrogenase / enoyl-CoA hydratase / 3-hydroxybutyryl-CoA epimerase / enoyl-CoA isomerase: fadB.
  (S)-3-Hydroxyisobutyrate <=> (S)-Methylmalonate semialdehyde. (S)-3-Hydroxyisobutyrate + NAD+ <=> (S)-Methylmalonate semialdehyde + NADH + H+ (R05066, EC 1.1.1.31). Catalysed by 3-hydroxyisobutyrate dehydrogenase: garR (Vspart_02160).
  (S)-Methylmalonate semialdehyde <=> L-3-Aminoisobutanoate. L-3-Aminoisobutanoate + 2-Oxoglutarate <=> (S)-Methylmalonate semialdehyde + L-Glutamate (R04188, EC 2.6.1.22). Catalysed by 4-aminobutyrate aminotransferase / (S)-3-amino-2-methylpropionate transaminase / 5-aminovalerate transaminase: puuE.
  (9Z,12Z,15Z)-Octadecatrienoic acid <=> Phosphatidylcholine. Phosphatidylcholine + H2O <=> 1-Acyl-sn-glycero-3-phosphocholine + (9Z,12Z,15Z)-Octadecatrienoic acid (R07859, EC 3.1.1.4). Catalysed by phospholipase A1/A2: pldA (Vspart_02995).
  (9Z,12Z,15Z)-Octadecatrienoic acid <=> Phosphatidylcholine. Phosphatidylcholine + H2O <=> 2-Acyl-sn-glycero-3-phosphocholine + (9Z,12Z,15Z)-Octadecatrienoic acid (R07860, EC 3.1.1.32). Catalysed by phospholipase A1/A2: pldA.
  D-Phenylalanine <=> Phenylpyruvate. D-Phenylalanine + 2-Oxoglutarate <=> Phenylpyruvate + D-Glutamate (R01582, EC 2.6.1.21). Catalysed by D-alanine transaminase: dat_2.
  2-Phenylacetamide <=> Phenylacetic acid. 2-Phenylacetamide + H2O <=> Phenylacetic acid + Ammonia (R02540, EC 3.5.1.4). Catalysed by amidase: atzE (Vspart_04151).
  L-Phenylalanine <=> N-Acetyl-L-phenylalanine. Acetyl-CoA + L-Phenylalanine <=> CoA + N-Acetyl-L-phenylalanine (R00693, EC 2.3.1.53). Catalysed by L-phenylalanine/L-methionine N-acetyltransferase: speG_1 (Vspart_04224).
  L-Phenylalanine <=> 2-Phenylacetamide. L-Phenylalanine + Oxygen <=> 2-Phenylacetamide + CO2 (R00698, EC 1.11.1.21). Catalysed by catalase-peroxidase: katG (Vspart_00909).
  Mandelonitrile <=> Prunasin. Prunasin + H2O <=> Mandelonitrile + D-Glucose (R02558, EC 3.2.1.21). Catalysed by beta-glucosidase: Vspart_04272; beta-glucosidase: bglB_2 (Vspart_03828).
  Prunasin <=> Amygdalin. Prunasin + D-Glucose <=> Amygdalin + H2O (R02985, EC 3.2.1.21). Catalysed by beta-glucosidase: Vspart_04272; beta-glucosidase: bglB_2.
  Quercetin <=> Isoquercitrin. Isoquercitrin + H2O <=> Quercetin + beta-D-Glucose (R13065, EC 3.2.1.21). Catalysed by beta-glucosidase: Vspart_04272; beta-glucosidase: bglB_2.
  4-Coumaryl alcohol <=> p-Hydroxyphenyl lignin (R04007, EC 1.11.1.21). Catalysed by catalase-peroxidase: katG.
  Coniferyl alcohol <=> Guaiacyl lignin (R02596, EC 1.11.1.21). Catalysed by catalase-peroxidase: katG.
  Sinapyl alcohol <=> Syringyl lignin (R03919, EC 1.11.1.21). Catalysed by catalase-peroxidase: katG.
  Itaconate <=> Itaconyl-CoA. ATP + Itaconate + CoA <=> ADP + Orthophosphate + Itaconyl-CoA (R02404, EC 6.2.1.5). Catalysed by succinyl-CoA synthetase alpha subunit: sucD; succinyl-CoA synthetase beta subunit: sucC.
  Glycerone phosphate <=> Methylglyoxal. Glycerone phosphate <=> Methylglyoxal + Orthophosphate (R01016, EC 4.2.3.3). Catalysed by methylglyoxal synthase: mgsA (Vspart_03882).
  D-Ribulose 5-phosphate <=> D-Ribulose. ATP + D-Ribulose <=> ADP + D-Ribulose 5-phosphate (R01526, EC 2.7.1.16). Catalysed by L-ribulokinase: araB (Vspart_03304).
  GTP <=> GMP. GTP + H2O <=> GMP + Diphosphate (R00426, EC 3.6.1.9). Catalysed by nucleoside triphosphate diphosphatase: mazG.
  GTP <=> Guanosine 3'-diphosphate 5'-triphosphate. ATP + GTP <=> AMP + Guanosine 3'-diphosphate 5'-triphosphate (R00429, EC 2.7.6.5). Catalysed by GTP pyrophosphokinase: relA (Vspart_00520); GTP diphosphokinase / guanosine-3',5'-bis(diphosphate) 3'-diphosphatase: spoT (Vspart_00227).
  Guanosine 3'-diphosphate 5'-triphosphate <=> Guanosine 3',5'-bis(diphosphate). Guanosine 3'-diphosphate 5'-triphosphate + H2O <=> Guanosine 3',5'-bis(diphosphate) + Orthophosphate (R03409, EC 3.6.1.11, 3.6.1.40). Catalysed by exopolyphosphatase / guanosine-5'-triphosphate,3'-diphosphate pyrophosphatase: ppx (Vspart_00726), gppA (Vspart_03124).
  Guanosine 3',5'-bis(diphosphate) <=> GDP. Guanosine 3',5'-bis(diphosphate) + H2O <=> GDP + Diphosphate (R00336, EC 3.1.7.2). Catalysed by GTP diphosphokinase / guanosine-3',5'-bis(diphosphate) 3'-diphosphatase: spoT.
  GDP <=> GTP. GTP + Pyruvate <=> GDP + Phosphoenolpyruvate (R00430, EC 2.7.1.40). Catalysed by pyruvate kinase: pykA, pykF.
  GTP <=> 3',5'-Cyclic GMP. GTP <=> 3',5'-Cyclic GMP + Diphosphate (R00434, EC 4.6.1.1). Catalysed by adenylate cyclase, class 1: cyaA (Vspart_03272).
  GMP <=> Guanosine. ATP + Guanosine <=> ADP + GMP (R01228, EC 2.7.1.73). Catalysed by inosine kinase: gsk (Vspart_02085).
  Guanine <=> GMP. GMP + Diphosphate <=> Guanine + 5-Phospho-alpha-D-ribose 1-diphosphate (R01229, EC 2.4.2.22, 2.4.2.8). Catalysed by hypoxanthine phosphoribosyltransferase: hpt (Vspart_00563); xanthine phosphoribosyltransferase: gpt (Vspart_02535).
  Xanthine <=> Xanthosine 5'-phosphate. Xanthosine 5'-phosphate + Diphosphate <=> Xanthine + 5-Phospho-alpha-D-ribose 1-diphosphate (R02142, EC 2.4.2.22, 2.4.2.8). Catalysed by hypoxanthine phosphoribosyltransferase: hpt; xanthine phosphoribosyltransferase: gpt.
  Xanthosine 5'-phosphate <=> Xanthosine. Xanthosine 5'-phosphate + H2O <=> Xanthosine + Orthophosphate (R02719, EC 3.1.3.5). Catalysed by 5'-nucleotidase: Vspart_03546, Vspart_04002; 5'/3'-nucleotidase: surE; 5'-nucleotidase / UDP-sugar diphosphatase: yfkN.
  Xanthosine <=> Xanthine. Xanthosine + Orthophosphate <=> Xanthine + alpha-D-Ribose 1-phosphate (R02297, EC 2.4.2.1). Catalysed by purine-nucleoside phosphorylase: deoD1.
  dGTP <=> dGMP. dGTP + H2O <=> dGMP + Diphosphate (R01855, EC 3.6.1.-). Catalysed by XTP/dITP diphosphohydrolase: rdgB (Vspart_02887).
  dGTP <=> Deoxyguanosine. dGTP + H2O <=> Deoxyguanosine + Triphosphate (R01856, EC 3.1.5.1). Catalysed by dGTPase: dgt (Vspart_00800).
  Deoxyguanosine <=> dGMP. dGMP + H2O <=> Deoxyguanosine + Orthophosphate (R01968, EC 3.1.3.5, 3.1.3.89). Catalysed by 5'-nucleotidase: Vspart_03546, Vspart_04002; 5'/3'-nucleotidase: surE; 5'-deoxynucleotidase: yfbR (Vspart_01089); 5'-nucleotidase / UDP-sugar diphosphatase: yfkN.
  Deoxyguanosine <=> Guanine. Deoxyguanosine + Orthophosphate <=> Guanine + 2-Deoxy-D-ribose 1-phosphate (R01969, EC 2.4.2.1). Catalysed by purine-nucleoside phosphorylase: deoD1.
  GTP <=> dGTP. GTP + Formate <=> dGTP + CO2 + H2O (R11633, EC 1.1.98.6). Catalysed by ribonucleoside-triphosphate reductase (formate): nrdD (Vspart_03937).
  Dihydrofolate <=> Folate. Dihydrofolate + NAD+ <=> Folate + NADH + H+ (R02235, EC 1.5.1.3). Catalysed by dihydrofolate reductase: dhfrIII.
  Folate <=> Tetrahydrofolate. Tetrahydrofolate + 2 NAD+ <=> Folate + 2 NADH + 2 H+ (R00937, EC 1.5.1.3). Catalysed by dihydrofolate reductase: dhfrIII.
  Tetrahydrofolate <=> 10-Formyltetrahydrofolate. 10-Formyltetrahydrofolate + H2O <=> Formate + Tetrahydrofolate (R00944, EC 3.5.1.10). Catalysed by formyltetrahydrofolate deformylase: purU_1 (Vspart_01222), purU_2 (Vspart_01903).
  Folinic acid <=> 5,10-Methenyltetrahydrofolate. ATP + Folinic acid + H+ <=> ADP + Orthophosphate + 5,10-Methenyltetrahydrofolate (R02301, EC 6.3.3.2). Catalysed by 5-formyltetrahydrofolate cyclo-ligase: Vspart_00494.
  Tetrahydrofolate <=> 10-Formyltetrahydrofolate. L-Methionyl-tRNA + 10-Formyltetrahydrofolate <=> Tetrahydrofolate + N-Formylmethionyl-tRNA (R03940, EC 2.1.2.9). Catalysed by methionyl-tRNA formyltransferase: fmt (Vspart_00052).
  Tetrahydrofolate <=> 5,10-Methenyltetrahydrofolate. 5'-Phosphoribosylglycinamide + 5,10-Methenyltetrahydrofolate + H2O <=> 5'-Phosphoribosyl-N-formylglycinamide + Tetrahydrofolate (R04326, EC 2.1.2.2). Catalysed by phosphoribosylglycinamide formyltransferase 1: purN.
  Folate <=> Tetrahydrofolate. Tetrahydrofolate + 2 NADP+ <=> Folate + 2 NADPH + 2 H+ (R00940, EC 1.5.1.3). Catalysed by dihydrofolate reductase: dhfrIII.
  Dihydrofolate <=> Folate. Dihydrofolate + NADP+ <=> Folate + NADPH + H+ (R02236, EC 1.5.1.3). Catalysed by dihydrofolate reductase: dhfrIII.
  L-Methionine <=> Methanethiol. O-Acetyl-L-homoserine + Methanethiol <=> L-Methionine + Acetate (R00651, EC 2.5.1.49). Catalysed by O-acetylhomoserine (thiol)-lyase: mdeA (Vspart_03503).
  Thiosulfate <=> Sulfite. Thiosulfate + Cyanide ion <=> Sulfite + Thiocyanate (R01931, EC 2.8.1.1). Catalysed by thiosulfate/3-mercaptopyruvate sulfurtransferase: sseA; thiosulfate sulfurtransferase: glpE_2 (Vspart_03244).
  P1,P4-Bis(5'-adenosyl)tetraphosphate <=> ADP. P1,P4-Bis(5'-adenosyl)tetraphosphate + H2O <=> 2 ADP (R00125, EC 3.6.1.41). Catalysed by bis(5'-nucleosyl)-tetraphosphatase (symmetrical): apaH (Vspart_02909).
  AMP <=> Adenine. AMP + H2O <=> Adenine + D-Ribose 5-phosphate (R00182, EC 3.2.2.4). Catalysed by pyrimidine/purine-5'-nucleotide nucleosidase: ygdH (Vspart_00937).
  Adenosine <=> Adenine. Adenosine + Orthophosphate <=> Adenine + alpha-D-Ribose 1-phosphate (R01561, EC 2.4.2.1). Catalysed by purine-nucleoside phosphorylase: deoD1; purine-nucleoside/S-methyl-5'-thioadenosine phosphorylase / adenosine deaminase: yfiH.
  AMP <=> Adenine. AMP + Diphosphate <=> Adenine + 5-Phospho-alpha-D-ribose 1-diphosphate (R00190, EC 2.4.2.7). Catalysed by adenine phosphoribosyltransferase: apt (Vspart_01066).
  ATP <=> AMP. ATP + H2O <=> AMP + Diphosphate (R00087, EC 3.6.1.9). Catalysed by nucleoside triphosphate diphosphatase: mazG.
  ATP <=> 3',5'-Cyclic AMP. ATP <=> 3',5'-Cyclic AMP + Diphosphate (R00089, EC 4.6.1.1). Catalysed by adenylate cyclase, class 1: cyaA.
  3',5'-Cyclic AMP <=> AMP. 3',5'-Cyclic AMP + H2O <=> AMP (R00191, EC 3.1.4.53). Catalysed by 3',5'-cyclic-AMP phosphodiesterase: cpdA_1 (Vspart_00535), cpdA_2 (Vspart_00875), cpdA_3 (Vspart_01457).
  dATP <=> dADP. dATP + Pyruvate <=> dADP + Phosphoenolpyruvate (R01138, EC 2.7.1.40). Catalysed by pyruvate kinase: pykA, pykF.
  dADP <=> dAMP. ATP + dAMP <=> ADP + dADP (R01547, EC 2.7.4.3). Catalysed by adenylate kinase: adk.
  dAMP <=> Deoxyadenosine. dAMP + H2O <=> Deoxyadenosine + Orthophosphate (R02088, EC 3.1.3.5, 3.1.3.89). Catalysed by 5'-nucleotidase: Vspart_03546, Vspart_04002; 5'/3'-nucleotidase: surE; 5'-deoxynucleotidase: yfbR; 5'-nucleotidase / UDP-sugar diphosphatase: yfkN.
  Deoxyadenosine <=> Adenine. Deoxyadenosine + Orthophosphate <=> Adenine + 2-Deoxy-D-ribose 1-phosphate (R02557, EC 2.4.2.1). Catalysed by purine-nucleoside phosphorylase: deoD1.
  ATP <=> dATP. ATP + Formate <=> dATP + CO2 + H2O (R11634, EC 1.1.98.6). Catalysed by ribonucleoside-triphosphate reductase (formate): nrdD.
  L-Methionine <=> L-Methionine S-oxide. L-Methionine + Thioredoxin disulfide + H2O <=> L-Methionine S-oxide + Thioredoxin (R02025, EC 1.8.4.14). Catalysed by L-methionine (R)-S-oxide reductase: msrC (Vspart_01657).
  Cob(I)yrinate a,c diamide <=> Adenosyl cobyrinate a,c diamide. Cob(I)yrinate a,c diamide + ATP <=> Adenosyl cobyrinate a,c diamide + Triphosphate (R05220, EC 2.5.1.17). Catalysed by cob(I)alamin adenosyltransferase: btuR.
  1-(5'-Phosphoribosyl)-5-amino-4-imidazolecarboxamide <=> 5-Amino-4-imidazolecarboxyamide. 1-(5'-Phosphoribosyl)-5-amino-4-imidazolecarboxamide + Diphosphate <=> 5-Amino-4-imidazolecarboxyamide + 5-Phospho-alpha-D-ribose 1-diphosphate (R04378, EC 2.4.2.7). Catalysed by adenine phosphoribosyltransferase: apt.
  IMP <=> Inosine. ATP + Inosine <=> ADP + IMP (R01131, EC 2.7.1.73). Catalysed by inosine kinase: gsk.
  Hypoxanthine <=> Adenine. Adenine + H2O <=> Hypoxanthine + Ammonia (R01244, EC 3.5.4.2). Catalysed by adenine deaminase: Vspart_02572.
  Hypoxanthine <=> Deoxyinosine. Deoxyinosine + Orthophosphate <=> Hypoxanthine + 2-Deoxy-D-ribose 1-phosphate (R02748, EC 2.4.2.1). Catalysed by purine-nucleoside phosphorylase: deoD1.
  IMP <=> Hypoxanthine. IMP + Diphosphate <=> Hypoxanthine + 5-Phospho-alpha-D-ribose 1-diphosphate (R01132, EC 2.4.2.8). Catalysed by hypoxanthine phosphoribosyltransferase: hpt.
  IMP <=> GMP. IMP + Ammonia + NADP+ <=> GMP + NADPH + H+ (R01134, EC 1.7.1.7). Catalysed by GMP reductase: guaC (Vspart_04336).
  Dimethylallyl diphosphate <=> tRNA containing 6-isopentenyladenosine. Dimethylallyl diphosphate + tRNA adenine <=> Diphosphate + tRNA containing 6-isopentenyladenosine (R01122, EC 2.5.1.75). Catalysed by tRNA dimethylallyltransferase: miaA (Vspart_03075).
  3-Methyl-2-oxobutanoic acid <=> L-Valine. L-Valine + Pyruvate <=> 3-Methyl-2-oxobutanoic acid + L-Alanine (R01215, EC 2.6.1.66). Catalysed by valine--pyruvate aminotransferase: avtA (Vspart_00011); alanine-synthesizing transaminase: alaA.
  2-Oxobutanoate <=> Propanoyl-CoA. 2-Oxobutanoate + CoA <=> Propanoyl-CoA + Formate (R06987, EC 2.3.1.54). Catalysed by formate C-acetyltransferase: pflB.
  alpha-D-Glucose <=> D-Fructose (R00878, EC 5.3.1.5). Catalysed by xylose isomerase: xylA (Vspart_04137).
  D-Fructose <=> D-Fructose 6-phosphate. ATP + D-Fructose <=> ADP + D-Fructose 6-phosphate (R00760, EC 2.7.1.4). Catalysed by fructokinase: kdgK_1 (Vspart_02131), mak_1 (Vspart_02745), gmuE (Vspart_03488).
  D-Fructose 1-phosphate <=> Glycerone phosphate. D-Fructose 1-phosphate <=> Glycerone phosphate + D-Glyceraldehyde (R02568, EC 4.1.2.13). Catalysed by fructose-bisphosphate aldolase, class II: fba, fbaA, kbaY_1, kbaY_2, gatY.
  D-Fructose 1-phosphate <=> D-Fructose 1,6-bisphosphate. ATP + D-Fructose 1-phosphate <=> ADP + D-Fructose 1,6-bisphosphate (R13203, EC 2.7.1.56). Catalysed by 1-phosphofructokinase: lacC (Vspart_04120).
  D-Fructose <=> D-Fructose 1-phosphate. Protein N(pi)-phospho-L-histidine + D-Fructose <=> Protein histidine + D-Fructose 1-phosphate (R03232, EC 2.7.1.202). Catalysed by fructose PTS system EIIA component: hrsA_2 (Vspart_02748), manP_4 (Vspart_03493); fructose PTS system EIIB component: manP_1 (Vspart_00811), manP_3 (Vspart_03492); fructose PTS system EIIBC or EIIC component: fruA_1 (Vspart_02749), fruA_2 (Vspart_03491), fruA_3 (Vspart_04121).
  alpha-D-Glucose <=> beta-D-Glucose (R01602, EC 5.1.3.3). Catalysed by aldose 1-epimerase: mro, galM.
  beta-D-Glucose <=> beta-D-Glucose 6-phosphate. ATP + beta-D-Glucose <=> ADP + beta-D-Glucose 6-phosphate (R01600, EC 2.7.1.2). Catalysed by glucokinase: glk.
  alpha-D-Glucose 6-phosphate <=> alpha-D-Glucose. Protein N(pi)-phospho-L-histidine + D-Glucose <=> Protein histidine + alpha-D-Glucose 6-phosphate (R02738, EC 2.7.1.199). Catalysed by sugar PTS system EIIA component: crr (Vspart_00973); glucose PTS system EIICB or EIICBA component: ptsG_2 (Vspart_02218).
  CTP <=> CMP. CTP + H2O <=> CMP + Diphosphate (R00515, EC 3.6.1.9, 3.6.1.-). Catalysed by nucleoside triphosphate diphosphatase: mazG; nucleoside triphosphate pyrophosphatase: yhdE (Vspart_02957).
  CMP <=> Cytosine. CMP + H2O <=> Cytosine + D-Ribose 5-phosphate (R00510, EC 3.2.2.10). Catalysed by pyrimidine/purine-5'-nucleotide nucleosidase: ygdH.
  CMP <=> Cytidine. CMP + H2O <=> Cytidine + Orthophosphate (R00511, EC 3.1.3.5, 3.1.3.-). Catalysed by 5'-nucleotidase: Vspart_03546, Vspart_04002; 5'/3'-nucleotidase: surE; pyrimidine 5'-nucleotidase: yjjG (Vspart_04017); 5'-nucleotidase / UDP-sugar diphosphatase: yfkN.
  Cytidine <=> Uridine. Cytidine + H2O <=> Uridine + Ammonia (R01878, EC 3.5.4.5). Catalysed by cytidine deaminase: cdd (Vspart_02019).
  Uracil <=> Cytosine. Cytosine + H2O <=> Uracil + Ammonia (R00974, EC 3.5.4.1). Catalysed by cytosine/creatinine deaminase: codA (Vspart_01913).
  Uracil <=> Pseudouridine 5'-phosphate. Uracil + D-Ribose 5-phosphate <=> Pseudouridine 5'-phosphate + H2O (R01055, EC 4.2.1.70). Catalysed by pseudouridylate synthase: psuG (Vspart_04305).
  CMP <=> Cytidine. ATP + Cytidine <=> ADP + CMP (R00513, EC 2.7.1.48). Catalysed by uridine kinase: udk (Vspart_01055).
  CMP <=> Cytidine. UTP + Cytidine <=> UDP + CMP (R00516). Catalysed by uridine kinase: udk.
  CMP <=> Cytidine. GTP + Cytidine <=> GDP + CMP (R00517, EC 2.7.1.48). Catalysed by uridine kinase: udk.
  CMP <=> Cytidine. dATP + Cytidine <=> dADP + CMP (R01548). Catalysed by uridine kinase: udk.
  CMP <=> Cytidine. dGTP + Cytidine <=> dGDP + CMP (R02091). Catalysed by uridine kinase: udk.
  CMP <=> Cytidine. dCTP + Cytidine <=> dCDP + CMP (R02371). Catalysed by uridine kinase: udk.
  CMP <=> Cytidine. dUTP + Cytidine <=> dUDP + CMP (R02372). Catalysed by uridine kinase: udk.
  CDP <=> CMP. ATP + CMP <=> ADP + CDP (R00512, EC 2.7.4.25). Catalysed by CMP/dCMP kinase: cmk (Vspart_01279).
  dUDP <=> dUMP. ATP + dUMP <=> ADP + dUDP (R02098, EC 2.7.4.9). Catalysed by dTMP kinase: tmk.
  dUMP <=> dCMP. dCMP + H2O <=> dUMP + Ammonia (R01663, EC 3.5.4.12). Catalysed by dCMP deaminase: Vspart_03738.
  dUTP <=> UTP. UTP + Formate <=> dUTP + CO2 + H2O (R11635, EC 1.1.98.6). Catalysed by ribonucleoside-triphosphate reductase (formate): nrdD.
  CTP <=> dCTP. CTP + Formate <=> dCTP + CO2 + H2O (R11636, EC 1.1.98.6). Catalysed by ribonucleoside-triphosphate reductase (formate): nrdD.
  Glutaconyl-1-CoA <=> Crotonoyl-CoA. Glutaconyl-1-CoA <=> Crotonoyl-CoA + CO2 (R03028, EC 1.3.8.6, 7.2.4.5). Catalysed by carboxybiotin decarboxylase: gcdB.
  D-Lysine <=> 6-Amino-2-oxohexanoate. D-Lysine + 2-Oxo acid <=> 6-Amino-2-oxohexanoate + D-Amino acid (R02851, EC 2.6.1.21). Catalysed by D-alanine transaminase: dat_2.
  L-Serine <=> D-Serine (R00589, EC 5.1.1.10). Catalysed by amino-acid racemase: Vspart_03500.
  D-Serine <=> Pyruvate. D-Serine <=> Pyruvate + Ammonia (R00221, EC 4.3.1.18). Catalysed by D-serine dehydratase: Vspart_01417.
  L-Serine <=> Dehydroalanine. L-Serine <=> Dehydroalanine + H2O (R00590, EC 4.3.1.17). Catalysed by L-serine dehydratase: sdaA_1, sdaA_2.
  L-Serine <=> 5,10-Methylenetetrahydromethanopterin. L-Serine + 5,6,7,8-Tetrahydromethanopterin <=> 5,10-Methylenetetrahydromethanopterin + Glycine + H2O (R09099, EC 2.1.2.1). Catalysed by glycine hydroxymethyltransferase: glyA, glyA2.
  Chitobiose <=> N-Acetyl-D-glucosamine. Chitobiose + H2O <=> 2 N-Acetyl-D-glucosamine (R00022, EC 3.2.1.52). Catalysed by beta-N-acetylhexosaminidase: nagZ (Vspart_00686).
  Uroporphyrinogen I <=> Coproporphyrinogen I. Uroporphyrinogen I <=> Coproporphyrinogen I + 4 CO2 (R04972, EC 4.1.1.37). Catalysed by uroporphyrinogen decarboxylase: hemE.
  Heme <=> Heme O. Heme + H2O + trans,trans-Farnesyl diphosphate <=> Heme O + Diphosphate (R07411, EC 2.5.1.141). Catalysed by heme o synthase: cyoE (Vspart_04510).
  Hydroxyproline <=> L-1-Pyrroline-3-hydroxy-5-carboxylate. Hydroxyproline + NAD+ <=> L-1-Pyrroline-3-hydroxy-5-carboxylate + NADH + H+ (R03291, EC 1.5.1.2). Catalysed by pyrroline-5-carboxylate reductase: proC.
  Hydroxyproline <=> L-1-Pyrroline-3-hydroxy-5-carboxylate. Hydroxyproline + NADP+ <=> L-1-Pyrroline-3-hydroxy-5-carboxylate + NADPH + H+ (R03293, EC 1.5.1.2). Catalysed by pyrroline-5-carboxylate reductase: proC.
  L-Proline <=> (S)-1-Pyrroline-5-carboxylate. L-Proline + FAD <=> (S)-1-Pyrroline-5-carboxylate + FADH2 (R10507, EC 1.5.-.-). Catalysed by carbapenem biosynthesis protein, putative proline dehydrogenase: Vspart_02938; carbapenem biosynthesis protein CpmE: Vspart_02939.
  alpha-D-Ribose 1-phosphate <=> D-Ribose 5-phosphate (R01057, EC 5.4.2.2). Catalysed by phosphoglucomutase: pgm.
  UMP <=> UTP. UTP + H2O <=> UMP + Diphosphate (R00662, EC 3.6.1.9, 3.6.1.-). Catalysed by nucleoside triphosphate diphosphatase: mazG; nucleoside triphosphate pyrophosphatase: yhdE.
  UMP <=> Uridine. UMP + H2O <=> Uridine + Orthophosphate (R00963, EC 3.1.3.5, 3.1.3.-). Catalysed by 5'-nucleotidase: Vspart_03546, Vspart_04002; 5'/3'-nucleotidase: surE; pyrimidine 5'-nucleotidase: yjjG; 5'-nucleotidase / UDP-sugar diphosphatase: yfkN.
  UMP <=> Uracil. UMP + Diphosphate <=> Uracil + 5-Phospho-alpha-D-ribose 1-diphosphate (R00966, EC 2.4.2.9). Catalysed by uracil phosphoribosyltransferase: upp_1 (Vspart_02483), upp_2 (Vspart_04308).
  UMP <=> Uridine. UTP + Uridine <=> UDP + UMP (R00967). Catalysed by uridine kinase: udk.
  UMP <=> Uridine. GTP + Uridine <=> GDP + UMP (R00968, EC 2.7.1.48). Catalysed by uridine kinase: udk.
  UMP <=> Uridine. ITP + Uridine <=> IDP + UMP (R00970). Catalysed by uridine kinase: udk.
  UMP <=> Uridine. dGTP + Uridine <=> dGDP + UMP (R01880). Catalysed by uridine kinase: udk.
  UMP <=> Uridine. dTTP + Uridine <=> dTDP + UMP (R02097). Catalysed by uridine kinase: udk.
  UMP <=> Uridine. dCTP + Uridine <=> dCDP + UMP (R02327). Catalysed by uridine kinase: udk.
  UMP <=> Uridine. dUTP + Uridine <=> dUDP + UMP (R02332). Catalysed by uridine kinase: udk.
  UMP <=> Uracil. UMP + H2O <=> Uracil + D-Ribose 5-phosphate (R12955, EC 3.2.2.10). Catalysed by pyrimidine/purine-5'-nucleotide nucleosidase: ygdH.
  Riboflavin <=> FMN. FMN + H2O <=> Riboflavin + Orthophosphate (R00548, EC 3.1.3.102). Catalysed by FMN hydrolase / 5-amino-6-(5-phospho-D-ribitylamino)uracil phosphatase: yigB.
  Thiamin diphosphate <=> Thiamin monophosphate. Thiamin diphosphate + H2O <=> Thiamin monophosphate + Orthophosphate (R00615, EC 3.6.1.-). Catalysed by ribosome biogenesis GTPase / thiamine phosphate phosphatase: rsgA_1, rsgA_2.
  Thiamin diphosphate <=> Thiamin triphosphate. Thiamin diphosphate + ADP <=> Thiamin triphosphate + AMP (R11319, EC 2.7.4.3). Catalysed by adenylate kinase: adk.
  Inositol 1-phosphate <=> myo-Inositol. Inositol 1-phosphate + H2O <=> myo-Inositol + Orthophosphate (R01185, EC 3.1.3.25). Catalysed by myo-inositol-1(or 4)-monophosphatase: suhB_1, suhB_2.
  Menaquinone <=> Menaquinol. Menaquinone + H+ + NADH <=> Menaquinol + NAD+ (R02964, EC 1.6.5.2). Catalysed by NAD(P)H dehydrogenase (quinone): kefF_1 (Vspart_01567), kefF_2 (Vspart_01852), Vspart_04285; NAD(P)H dehydrogenase (quinone): Vspart_02420; NAD(P)H dehydrogenase (quinone): qorB (Vspart_02147).
  2-Polyprenyl-6-methoxyphenol <=> 2-Polyprenyl-6-methoxy-1,4-benzoquinone. 2-Polyprenyl-6-methoxyphenol + Oxygen <=> 2-Polyprenyl-6-methoxy-1,4-benzoquinone + H2O (R08773, EC 1.14.13.-). Catalysed by 2-octaprenyl-6-methoxyphenol hydroxylase: ubiH.
  2-Polyprenyl-6-methoxy-1,4-benzoquinone <=> 2-Polyprenyl-3-methyl-6-methoxy-1,4-benzoquinone. 2-Polyprenyl-6-methoxy-1,4-benzoquinone + S-Adenosyl-L-methionine <=> 2-Polyprenyl-3-methyl-6-methoxy-1,4-benzoquinone + S-Adenosyl-L-homocysteine (R08774). Catalysed by demethylmenaquinone methyltransferase / 2-methoxy-6-polyprenyl-1,4-benzoquinol methylase: ubiE_1.
  2-Polyprenyl-3-methyl-6-methoxy-1,4-benzoquinone <=> 2-Polyprenyl-3-methyl-5-hydroxy-6-methoxy-1,4-benzoquinone. 2-Polyprenyl-3-methyl-6-methoxy-1,4-benzoquinone + Reduced acceptor + Oxygen <=> 2-Polyprenyl-3-methyl-5-hydroxy-6-methoxy-1,4-benzoquinone + Acceptor + H2O (R08775, EC 1.14.13.-). Catalysed by 3-demethoxyubiquinol 3-hydroxylase: ubiF_2.
  Links Ubiquinol and Ubiquinone. 2 Ubiquinol + Oxygen + 4 H+ <=> 2 Ubiquinone + 2 H2O + 4 H+ (R11325, EC 7.1.1.7). Catalysed by cytochrome bd ubiquinol oxidase subunit I: cydA (Vspart_01345); cytochrome bd ubiquinol oxidase subunit II: cydB (Vspart_01346).

The pathway described above: Metabolic pathways - Vibrio spartinae
KEGG pathway vsr01100
